One subsystem of SRR9222262.asm1 (Gibbons-Lab/2021_microbiome_course_data), a genome-scale metabolic model of an organism or community that the file does not name: 5 reactions and 10 genes.
The model file names no subsystems; reactions are grouped by the subsystem or pathway that their identifiers have in BiGG, VMH, KEGG or MetaCyc, so a group may be only a fragment of its pathway.

1. FRD5, EC 1.3.99.1
   Fumarate + Menaquinol 6 => Menaquinone 6 + Succinate  (cytosol)
   Genes: k141_67_92
   MetaNetX MNXR99640

2. 2-oxoglutarate synthase (rev), EC 1.2.7.3
   2-Oxoglutarate + CoA + Oxidized ferredoxin => H+ + CO2 + Reduced ferredoxin + Succinyl-CoA  (cytosol)
   Genes: k141_25_66 and k141_25_67
   MetaNetX MNXR102196

3. Pyruvate carboxylase, EC 6.4.1.1
   ATP + Bicarbonate + Pyruvate => ADP + H+ + Oxaloacetate + Phosphate  (cytosol)
   Genes: k141_14_25 or k141_36_51 or k141_53_182 or (k141_36_51 and k141_53_183)
   Rhea 20844, 20845; KEGG R00344; MetaNetX MNXR102391

4. Pyruvate dehydrogenase (dihydrolipoamide dehydrogenase) reversible, EC 1.8.1.4
   Dihydrolipoamide + NAD+ => H+ + Lipoamide + NADH  (cytosol)
   Genes: k141_67_109 or k141_74_597 or k141_74_638
   Rhea 33059, 33060; KEGG R01698; MetaNetX MNXR100066

5. Oxoglutarate dehydrogenase (lipoamide), EC 1.2.4.2
   2-Oxoglutarate + H+ + Lipoamide <=> CO2 + S Succinyldihydrolipoamide  (cytosol)
   MetaNetX MNXR95657

Genes: k141_67_92, k141_25_66, k141_25_67, k141_14_25, k141_36_51, k141_53_182, k141_53_183, k141_67_109, k141_74_597, k141_74_638

Subsystem: TCA cycle